A KEGG organism pathway
Organism: Escherichia coli SMS-3-5 (environmental) (Prokaryotes > Bacteria > Enterobacteria > Escherichia)
Genes are placed on KEGG's reference pathway by orthology. The organism may not use every step.

[Interactions and regulation (reference wiring, genes placed by orthology)]
cheA activates cheY and cheB by phosphorylation.
cheB activates and inhibits tsr group (tsr, tar, trg, tap) and aer by demethylation.
aer activates the complex of cheW + cheA.
tsr group activates the complex of cheW + cheA.
cheY acts indirectly on the complex of fliN/lfiN + lfiM/fliM + lfiG/fliG.
The complex of fliN/lfiN + lfiM/fliM + lfiG/fliG acts indirectly on the complex of lafT/motA + motB/lafU.
cheR activates and inhibits tsr group and aer by methylation.
cheZ inhibits cheY by dephosphorylation.
fliN/lfiN inhibits cheY by dephosphorylation.
Maltose activates malE.
malE activates tar.
tar activates the complex of cheW + cheA.
D-Ribose activates rbsB.
rbsB activates trg.
trg activates the complex of cheW + cheA.
D-Galactose activates mglB.
mglB activates trg.
Dipeptide activates dppA.
dppA activates tap.
tap activates the complex of cheW + cheA.
Serine activates tsr.
tsr activates the complex of cheW + cheA.
L-Aspartate activates tar.

[Genes]
tsr (EcSMS35_4900): methyl-accepting chemotaxis protein I [K05874]
tar (EcSMS35_1298): methyl-accepting chemotaxis protein II [K05875]
trg (EcSMS35_1753): methyl-accepting chemotaxis protein III [K05876]
tap (EcSMS35_1299): methyl-accepting chemotaxis protein IV [K05877]
aer (EcSMS35_3366): aerotaxis receptor [K03776]
malE (EcSMS35_4496): maltose/maltodextrin-binding periplasmic protein MalE [K10108]
rbsB (EcSMS35_4119): ribose ABC transporter, periplasmic ribose-binding protein [K10439]
mglB (EcSMS35_2297): galactose ABC transporter, periplasmic galactose-binding protein [K10540]
dppA (EcSMS35_3863): dipeptide ABC transporter, periplasmic dipeptide-binding protein [K12368]
cheA (EcSMS35_1296): chemotaxis protein CheA [K03407; EC 2.7.13.3]
cheW (EcSMS35_1297): chemotaxis adaptor protein CheW [K03408]
cheY (EcSMS35_1302): chemotaxis response regulator CheY [K03413]
cheZ (EcSMS35_1303): chemotaxis phosphatase CheZ [K03414]
cheB (EcSMS35_1301): chemotaxis response regulator protein-glutamate methylesterase CheB [K03412; EC 3.1.1.61, 3.5.1.44]
cheR (EcSMS35_1300): chemotaxis protein methyltransferase CheR [K00575; EC 2.1.1.80]
lfiG (EcSMS35_0251): lateral flagellar C-ring switch protein LfiG [K02410]
fliG (EcSMS35_1245): flagellar motor switch protein FliG [K02410]
lfiM (EcSMS35_0247): lateral flagellar export/assembly protein LfiM [K02416]
fliM (EcSMS35_1239): flagellar motor switch protein FliM [K02416]
fliN (EcSMS35_1238): flagellar motor switch protein FliN [K02417]
lfiN (EcSMS35_0246): lateral flagellar export/assembly protein LfiN [K02417]
lafT (EcSMS35_0283): lateral flagellar motor protein A [K02556]
motA (EcSMS35_1294): chemotaxis protein MotA [K02556]
motB (EcSMS35_1295): chemotaxis protein MotB [K02557]
lafU (EcSMS35_0284): lateral flagellar motor protein B [K02557]

The pathway described above: Bacterial chemotaxis - Escherichia coli SMS-3-5 (environmental)
KEGG pathway ecm02030
Class: Cellular Processes > Cell motility
